Transport reactions in Homo sapiens (part 18 of 22)
Subsystem of blankName (saracardoso/Metabolic_Models), a genome-scale metabolic model of Homo sapiens. It holds 4034 reactions and 586 genes.

3201. Transport of Hexanoate (N-C6:0), Peroxisome
   Hexanoate (N-C6:0) [peroxisome] -> Hexanoate (N-C6:0) [cytosol] Closed in the default model.

3202. Intracellular Transport of Pacald
   phenylacetaldehyde [cytosol] -> phenylacetaldehyde [mitochondria]
   MetaNetX MNXR102312 Closed in the default model.

3203. Transport of Homocystine
   L-Homocystine [cytosol] <-> L-Homocystine [extracellular]

3204. 3-Methoxytyramine Secretion via Secretory Vesicle (ATP Driven)
   3 3-methoxytyramine [cytosol] + 2 ATP [cytosol] + 2 H2O [cytosol] -> 2 ADP [cytosol] + 2 H+ [cytosol] + 2 Pi [cytosol] + 3 3-methoxytyramine [extracellular]
   Evidence: PMID 21749716
   MetaNetX MNXR94930 Closed in the default model.

3205. Homocysteine Transport, Extracellular
   homocysteine [extracellular] <-> homocysteine [cytosol]
   Evidence: PMID 21749716
   MetaNetX MNXR100580

3206. Proton Diffusion
   H+ [extracellular] -> H+ [cytosol]
   Evidence: PMID 21749716
   Rhea 34982, 34979; MetaNetX MNXR100765 Closed in the default model.

3207. Thiamine Monophosphate Transport (Passive - Red Blood Cell)
   thiamin-P [extracellular] -> thiamin-P [cytosol]
   Evidence: PMID 21749716
   MetaNetX MNXR104822 Closed in the default model.

3208. Core4 (Mucin O-Glycan) Export
   core 4 [Golgi apparatus] -> core 4 [extracellular]
   Evidence: PMID 25901891 Closed in the default model.

3209. Core5 (Mucin O-Glycan) Export
   core 5 [Golgi apparatus] -> core 5 [extracellular]
   Evidence: PMID 25901891 Closed in the default model.

3210. Core7 (Mucin O-Glycan) Export
   core 7 [Golgi apparatus] -> core 7 [extracellular]
   Evidence: PMID 25901891 Closed in the default model.

3211. Core8 (Mucin O-Glycan) Export
   core 8 [Golgi apparatus] -> core 8 [extracellular]
   Evidence: PMID 25901891 Closed in the default model.

3212. Dst_Antigen (Mucin O-Glycan) Export
   disialyl-T antigen [Golgi apparatus] -> disialyl-T antigen [extracellular]
   Evidence: PMID 25901891

3213. De-Fuc Form of Pa6 (W/O Peptide Linkage) Transport, Lysosome to Extracellular
   de-Fuc form of PA6 (wo peptide linkage) [extracellular] -> de-Fuc form of PA6 (wo peptide linkage) [cytosol]
   Evidence: PMID 25901891 Closed in the default model.

3214. Stn_Antigen (Mucin O-Glycan) Export
   sialyl-Tn antigen [Golgi apparatus] -> sialyl-Tn antigen [extracellular]
   Evidence: PMID 25901891

3215. Transport of F1Alpha, Lysosomal, EC 6.2.1.2
   F1alpha [extracellular] <-> F1alpha [lysosome]

3216. Transport of F1Alpha, Golgi Apparatus
   F1alpha [extracellular] -> F1alpha [Golgi apparatus] Closed in the default model.

3217. MAR08259
   F1alpha [Golgi apparatus] -> F1alpha [lysosome]
   MetaNetX MNXR99085 Closed in the default model.

3218. Transport of gncore  1, Golgi Apparatus
   glcnac-alpha-1,4-core 1 [Golgi apparatus] -> glcnac-alpha-1,4-core 1 [cytosol] Closed in the default model.

3219. Extracellular Transport of gncore  1
   glcnac-alpha-1,4-core 1 [cytosol] -> glcnac-alpha-1,4-core 1 [extracellular] Closed in the default model.

3220. Transport of 3-(4-Hydroxyphenyl)Lactate, Mitochondrial
   4-hydroxyphenyllactate [cytosol] + H+ [cytosol] -> H+ [mitochondria] + 4-hydroxyphenyllactate [mitochondria] Closed in the default model.

3221. Transport of 3-Hydroxy-Isobutyrate, Mitochondrial
   3-hydroxyisobutyrate [mitochondria] -> 3-hydroxyisobutyrate [cytosol]

3222. Transport of 3-Hydroxy-2-Methylpropanoate, Diffusion, EC 3.1.1.4
   3-hydroxyisobutyrate [cytosol] <-> 3-hydroxyisobutyrate [extracellular]

3223. Transport of 3-Hydroxypropionate, Mitochondrial
   hydracrylate [cytosol] <-> hydracrylate [mitochondria]

3224. Transport of N-Acetyl-L-Glutamate, Mitochondrial, EC 6.2.1.2
   N-acetyl-L-glutamate [cytosol] -> N-acetyl-L-glutamate [mitochondria] Closed in the default model.

3225. Transport of L-Homoserine, Mitochondrial
   homoserine [mitochondria] -> homoserine [cytosol] Closed in the default model.

3226. Transport of Phosphatidyl Glycerol Phosphate, Mitochondrial, EC 6.2.1.2
   PGP-CL pool [mitochondria] -> PGP-CL pool [cytosol] Closed in the default model.

3227. Transport of O-Methylhippurate, Extracellular
   O-methylhippurate [cytosol] <-> O-methylhippurate [extracellular]
   Evidence: PMID 4436409

3228. Transport of Prostaglandin E2, Mitochondrial
   prostaglandin E2 [mitochondria] -> prostaglandin E2 [cytosol]
   Rhea 50987, 50984 Closed in the default model.

3229. Transport of 5Alpha-Cholest-7-En-3Beta-Ol, Endoplasmatic Reticulum
   lathosterol [cytosol] -> lathosterol [endoplasmic reticulum] Closed in the default model.

3230. Transport of Phosphatidylglycerol, Endoplasmatic Reticulum
   PG-CL pool [mitochondria] -> PG-CL pool [cytosol] Closed in the default model.

3231. Phosphatidylglycerol Transport, EC 3.1.3.18
   PG-CL pool [extracellular] <-> PG-CL pool [cytosol]
   Evidence: PMID 2164460, 6290284
   MetaNetX MNXR102544

3232. Phosphatidylglycerol Transport by ABCa3
   ATP [cytosol] + H2O [cytosol] + PG-CL pool [cytosol] -> ADP [cytosol] + H+ [cytosol] + Pi [cytosol] + PG-CL pool [extracellular]
   Genes: ABCA3 Closed in the default model.

3233. Transport of Phosphorylase-Limit Dextrin
   glycogenin G4G4 [cytosol] <-> glycogenin G4G4 [extracellular]

3234. Transport of 3Alpha, 7Alpha-Dihydroxy-5Beta-Cholestanate, Active Transport
   3alpha,7alpha-dihydroxy-5beta-cholestanate [cytosol] + ATP [cytosol] + H2O [cytosol] -> ADP [cytosol] + H+ [cytosol] + Pi [cytosol] + 3alpha,7alpha-dihydroxy-5beta-cholestanate [extracellular]
   Genes: ABCB11 or ABCC3 or ABCC11
   Evidence: PMID 19498215 Closed in the default model.

3235. Transport of 3Alpha, 7Alpha-Dihydroxy-5Beta-Cholestanate, Sodium Symport
   3alpha,7alpha-dihydroxy-5beta-cholestanate [cytosol] + Na+ [cytosol] <-> Na+ [extracellular] + 3alpha,7alpha-dihydroxy-5beta-cholestanate [extracellular]
   Genes: SLC10A1
   Evidence: PMID 19498215

3236. Transport of 3Alpha, 7Alpha, 12Alpha-Trihydroxy-5Beta-Cholestanoate, Active Transport
   3alpha,7alpha,12alpha-trihydroxy-5beta-cholestanate [cytosol] + ATP [cytosol] + H2O [cytosol] -> ADP [cytosol] + H+ [cytosol] + Pi [cytosol] + 3alpha,7alpha,12alpha-trihydroxy-5beta-cholestanate [extracellular]
   Genes: ABCB11 or ABCC3 or ABCC11
   Evidence: PMID 19498215 Closed in the default model.

3237. Transport of 3Alpha, 7Alpha, 12Alpha-Trihydroxy-5Beta-Cholestanoate, Sodium Symport
   3alpha,7alpha,12alpha-trihydroxy-5beta-cholestanate [cytosol] + Na+ [cytosol] <-> Na+ [extracellular] + 3alpha,7alpha,12alpha-trihydroxy-5beta-cholestanate [extracellular]
   Genes: SLC10A1
   Evidence: PMID 19498215

3238. Transport of 5Beta-Cholestane-3Alpha, 7Alpha, 26-Triol, Active Transport
   5beta-cholestane-3alpha,7alpha,26-triol [cytosol] + ATP [cytosol] + H2O [cytosol] -> ADP [cytosol] + H+ [cytosol] + Pi [cytosol] + 5beta-cholestane-3alpha,7alpha,26-triol [extracellular]
   Genes: ABCB11 or ABCC3 or ABCC11
   Evidence: PMID 19498215 Closed in the default model.

3239. Transport of 5Beta-Cholestane-3Alpha, 7Alpha, 26-Triol, Sodium Symport
   5beta-cholestane-3alpha,7alpha,26-triol [cytosol] + Na+ [cytosol] -> Na+ [extracellular] + 5beta-cholestane-3alpha,7alpha,26-triol [extracellular]
   Genes: SLC10A1
   Evidence: PMID 19498215 Closed in the default model.

3240. Transport of 7-Ketolithocholate, Active Transport
   ATP [cytosol] + H2O [cytosol] + 7-Ketolithocholate [cytosol] -> ADP [cytosol] + H+ [cytosol] + Pi [cytosol] + 7-Ketolithocholate [extracellular]
   Genes: ABCB11 or ABCC3 or ABCC11
   Evidence: PMID 19498215 Closed in the default model.

3241. Transport of 7-Ketolithocholate, Sodium Symport
   Na+ [cytosol] + 7-Ketolithocholate [cytosol] <-> Na+ [extracellular] + 7-Ketolithocholate [extracellular]
   Genes: SLC10A1
   Evidence: PMID 19498215

3242. Transport of Glycylleucine by the Apical Pept1 Amino Acid Transporters
   H+ [extracellular] + Glycylleucine [extracellular] -> H+ [cytosol] + Glycylleucine [cytosol]
   Genes: SLC15A1
   Evidence: PMID 7858848, 14965252, 14977407, 10330047
   MetaNetX MNXR100350

3243. Transport of Phenylpyruvate via Proton Symport
   H+ [extracellular] + phenylpyruvate [extracellular] <-> H+ [cytosol] + phenylpyruvate [cytosol]
   Genes: SLC16A7 or SLC16A3 or SLC16A1
   Evidence: PMID 4418160

3244. Transport of Phenylpyruvate via Proton Symport, Mitochondrial
   H+ [mitochondria] + phenylpyruvate [mitochondria] <-> H+ [cytosol] + phenylpyruvate [cytosol]
   Genes: MPC1 and MPC2
   Evidence: PMID 22883228, 25748677

3245. Transport 3-Methoxy-4-Hydroxymandelate, Extracellular
   vanillylmandelate [cytosol] -> vanillylmandelate [extracellular]
   Evidence: PMID 15317907

3246. Transport of Glyoxylate, Extracellular
   glyoxalate [cytosol] -> glyoxalate [extracellular]
   Evidence: PMID 17055076, 23966945
   MetaNetX MNXR100306

3247. 2-Methylbutyrylglycine Transport, Mitochondrial
   2-methylbutyrylglycine [mitochondria] -> 2-methylbutyrylglycine [cytosol] Closed in the default model.

3248. 3-Methyl-Crotonyl-Glycine Transport, Mitochondrial
   3-methylcrotonoylglycine [mitochondria] -> 3-methylcrotonoylglycine [cytosol] Closed in the default model.

3249. Isovalerylglycine Transport, Mitochondrial
   isovalerylglycine [mitochondria] -> isovalerylglycine [cytosol]

3250. Transport of N-Acetyl-Tyrosine into Cytosol
   N-Acetyl-Tyrosine [mitochondria] -> N-Acetyl-Tyrosine [cytosol]
   Evidence: PMID 7705801, 2507878, 11005799 Closed in the default model.

3251. Secretion of N-Acetyl-Tyrosine
   N-Acetyl-Tyrosine [cytosol] -> N-Acetyl-Tyrosine [extracellular]
   Evidence: PMID 7705801, 2507878, 11005799 Closed in the default model.

3252. Transport of Succinylacetone
   Succinylacetone [cytosol] -> Succinylacetone [extracellular]

3253. Transport of Acetyl-Vanilalanine
   N-Acetylvanilalanine [mitochondria] -> N-Acetylvanilalanine [cytosol] Closed in the default model.

3254. Secretion of Acetyl-Vanilalanine
   N-Acetylvanilalanine [cytosol] -> N-Acetylvanilalanine [extracellular] Closed in the default model.

3255. Secretion of Vanil-Lactate
   Vanil-Lactate [cytosol] -> Vanil-Lactate [extracellular] Closed in the default model.

3256. Transport of 2-Hydroxy-3-Methyl-Valerate
   2-Hydroxy-3-Methyl-Valerate [cytosol] -> 2-Hydroxy-3-Methyl-Valerate [extracellular] Closed in the default model.

3257. Transport of 2-Hydroxy-Isovalerate
   2-Hydroxy-Isovalerate [cytosol] <-> 2-Hydroxy-Isovalerate [extracellular]

3258. Transport of 2-Methyl-3-Hydroxy-Butyrate, Mitochondrial
   2-Methyl-3-Hydroxy-Butyrate [mitochondria] -> 2-Methyl-3-Hydroxy-Butyrate [cytosol] Closed in the default model.

3259. Transport of 2-Methyl-3-Hydroxy-Butyrate, Extracellular
   2-Methyl-3-Hydroxy-Butyrate [cytosol] -> 2-Methyl-3-Hydroxy-Butyrate [extracellular] Closed in the default model.

3260. Transport of 2-Methyl-3-Oxo-Valerate, Mitochondrial
   2-Methyl-3-Oxo-Valerate [mitochondria] -> 2-Methyl-3-Oxo-Valerate [cytosol]

3261. Transport of 2-Methyl-3-Hydroxy-Valerate
   2-Methyl-3-Hydroxy-Valerate [cytosol] -> 2-Methyl-3-Hydroxy-Valerate [extracellular]

3262. Transport of 3-Hydroxy-3-Methyl-Glutarate
   3-Hydroxy-3-Methyl-Glutarate [cytosol] -> 3-Hydroxy-3-Methyl-Glutarate [extracellular]

3263. Transport of 3-Methyl-Glutaconate, Mitochondrial
   3-Methyl-Glutaconate [mitochondria] -> 3-Methyl-Glutaconate [cytosol] Closed in the default model.

3264. Transport of 3-Methyl-Glutaconate, Extracellular
   3-Methyl-Glutaconate [cytosol] -> 3-Methyl-Glutaconate [extracellular] Closed in the default model.

3265. Transport of 3-Methyl-Glutarate
   3-Methyl-Glutarate [cytosol] -> 3-Methyl-Glutarate [extracellular] Closed in the default model.

3266. Transport of Propionyl-Glycine, Mitochondrial
   Propionyl-Glycine [mitochondria] -> Propionyl-Glycine [cytosol] Closed in the default model.

3267. Transport of Propionyl-Glycine, Extracellular
   Propionyl-Glycine [cytosol] -> Propionyl-Glycine [extracellular] Closed in the default model.

3268. Transport of Mevalonate-Lactone
   Mevalonate-Lactone [cytosol] -> Mevalonate-Lactone [extracellular]
   Evidence: PMID 11522061 Closed in the default model.

3269. Transport of Tiglylglycine, Mitochondrial
   Tiglyl Glycine [mitochondria] -> Tiglyl Glycine [cytosol] Closed in the default model.

3270. Transport of Tiglylglycine, Extracellular
   Tiglyl Glycine [cytosol] -> Tiglyl Glycine [extracellular] Closed in the default model.

3271. Transport of 3-Hydroxy-Glutarate, Mitochondrial
   3-Hydroxy-Glutarate [mitochondria] -> 3-Hydroxy-Glutarate [cytosol]
   Evidence: PMID 16573641, 18348873, 16111821

3272. Transport of 3-Hydroxy-Glutarate, Extracellular
   3-Hydroxy-Glutarate [cytosol] -> 3-Hydroxy-Glutarate [extracellular]
   Evidence: PMID 16573641, 18348873, 16111821 Closed in the default model.

3273. Transport of Glutaconate, Mitochondrial
   Glutaconate [mitochondria] -> Glutaconate [cytosol]
   Evidence: PMID 15922108 Closed in the default model.

3274. Transport of Glutaconate, Extracellular
   Glutaconate [cytosol] -> Glutaconate [extracellular]
   Evidence: PMID 15922108 Closed in the default model.

3275. Transport of 3-Hydroxy-Isovalerate, Mitochondrial
   3-Hydroxyisovaleric Acid [mitochondria] -> 3-Hydroxyisovaleric Acid [cytosol]
   Evidence: PMID 4684367, 7116632 Closed in the default model.

3276. Transport of 3-Hydroxy-Isovalerate, Extracellular
   3-Hydroxyisovaleric Acid [cytosol] -> 3-Hydroxyisovaleric Acid [extracellular]
   Evidence: PMID 4684367, 7116632 Closed in the default model.

3277. Transport of 3-Hydroxy-Adipate, Peroxisomal
   3-Hydroxy-Adipate [peroxisome] -> 3-Hydroxy-Adipate [cytosol]
   Evidence: PMID 2739576

3278. Transport of 3-Hydroxy-Adipate, Extracellular
   3-Hydroxy-Adipate [cytosol] -> 3-Hydroxy-Adipate [extracellular]
   Evidence: PMID 2739576

3279. Transportof 3-Hydroxy-Sebacic Acid, Peroxisomal
   3-Hydroxy-Sebacic Acid [peroxisome] -> 3-Hydroxy-Sebacic Acid [cytosol]
   Evidence: PMID 8295400, 14708889, 1444166

3280. Transport of 3-Hydroxy-Sebacic Acid, Extracellular, EC 2.3.1.1
   3-Hydroxy-Sebacic Acid [cytosol] -> 3-Hydroxy-Sebacic Acid [extracellular]
   Evidence: PMID 8295400, 14708889, 1444166

3281. Transport of 3-Hydoxy-Suberic Acid, Peroxisomal
   3-Hydoxy-Suberic Acid [peroxisome] -> 3-Hydoxy-Suberic Acid [cytosol]
   Evidence: PMID 2001377

3282. Transport of 3-Hydoxy-Suberic Acid, Extracellular
   3-Hydoxy-Suberic Acid [cytosol] -> 3-Hydoxy-Suberic Acid [extracellular]
   Evidence: PMID 2001377

3283. Transport of 5-Hydroxy-Hexanoate, Extracellular, EC 2.6.1.2
   5-Hydroxyhexanoic Acid [cytosol] -> 5-Hydroxyhexanoic Acid [extracellular]
   Evidence: PMID 8371066 Closed in the default model.

3284. Transport of 7-Hydroxy-Octanoate, Extracellular
   7-Hydroxy-Octanoate [cytosol] -> 7-Hydroxy-Octanoate [extracellular]
   Evidence: PMID 8799296, 2094705 Closed in the default model.

3285. Transport of Ethylmalonic Acid
   Ethylmalonic Acid [cytosol] -> Ethylmalonic Acid [extracellular]
   Evidence: PMID 500826, 8283379, 22133302, 8725270 Closed in the default model.

3286. Transport of Hexanoyl-Glycine
   Hexanoyl-Glycine [cytosol] -> Hexanoyl-Glycine [extracellular]
   Evidence: PMID 500826, 8283379, 22133302, 8725270 Closed in the default model.

3287. Transport of Methyl-Succinate
   Methyl-Succinate [cytosol] -> Methyl-Succinate [extracellular]
   Evidence: PMID 8799296, 2094705 Closed in the default model.

3288. Transport of Suberyl-Glycine
   Suberyl-Glycine [cytosol] -> Suberyl-Glycine [extracellular]
   Evidence: PMID 2775902, 947635 Closed in the default model.

3289. Transport of 4-Hydroxy-Butyrate, Mitochondrial
   4-Hydroxy-Butyrate [mitochondria] -> 4-Hydroxy-Butyrate [cytosol]
   Evidence: PMID 9553943, 3126356

3290. Transport of 4-Hydroxy-Butyrate, Extracellular
   4-Hydroxy-Butyrate [cytosol] -> 4-Hydroxy-Butyrate [extracellular]
   Evidence: PMID 9553943, 3126356

3291. 1-Alkyl 2-Acylglycerol 3-Phosphocholine Transport, EC 3.6.3.44, 3.6.3.1
   1-alkyl-2-lysoglycerol-3-phosphocholine [cytosol] + ATP [cytosol] + H2O [cytosol] -> 1-alkyl-2-lysoglycerol-3-phosphocholine [extracellular] + ADP [cytosol] + H+ [cytosol] + Pi [cytosol]
   Genes: ABCB4 or ATP8B1 or ATP8B2 or ABCA1 or ATP10A
   Evidence: PMID 9070263, 11355874, 25947375 Closed in the default model.

3292. Transport of 1-Alkyl 2-Acteylglycerol 3-Phosphocholine, EC 3.6.3.44, 3.6.3.1
   2-acetyl-1-alkyl-sn-glycero-3-phosphocholine [cytosol] + ATP [cytosol] + H2O [cytosol] -> 2-acetyl-1-alkyl-sn-glycero-3-phosphocholine [extracellular] + ADP [cytosol] + H+ [cytosol] + Pi [cytosol]
   Genes: ABCB4 or ATP8B1 or ATP8B2 or ABCA1 or ATP10A
   Evidence: PMID 9070263, 11355874, 25947375 Closed in the default model.

3293. Transport of Sphingomyeline
   SM pool [cytosol] -> SM pool [extracellular]

3294. Extracellular Transport of Digalactosylceramidesulfate, Active Transport, EC 3.6.3.44
   ATP [cytosol] + digalactosylceramidesulfate [cytosol] + H2O [cytosol] -> ADP [cytosol] + digalactosylceramidesulfate [extracellular] + H+ [cytosol] + Pi [cytosol]
   Genes: ABCB1 or ABCC1

3295. Extracellular Transport of Sphingomyeline, Active Transport, EC 3.6.3.44
   ATP [cytosol] + H2O [cytosol] + SM pool [cytosol] -> ADP [cytosol] + H+ [cytosol] + Pi [cytosol] + SM pool [extracellular]
   Genes: ABCB1 or ABCC1

3296. Transport of 2-Hydroxy-Glutarate, Extracellular
   2-Hydroxy-Glutarate [cytosol] -> 2-Hydroxy-Glutarate [extracellular]
   Evidence: PMID 16573641 Closed in the default model.

3297. Transport of Glutarate, Extracellular
   Glutarate [cytosol] -> Glutarate [extracellular] Closed in the default model.

3298. Transport of 7Z, 10Z-Hexadecadienoic Acid into Cytosol
   7Z,10Z-Hexadecadienoic Acid [mitochondria] + H+ [inner mitochondria] -> H+ [mitochondria] + 7Z,10Z-Hexadecadienoic Acid [cytosol]
   Genes: UCP1
   Evidence: PMID 20388489, 18628202, 11446442, 10428973

3299. Transport of 7Z, 10Z-Hexadecadienoic Acid into Extracellular Space
   ATP [cytosol] + H2O [cytosol] + 7Z,10Z-Hexadecadienoic Acid [cytosol] -> ADP [cytosol] + H+ [cytosol] + Pi [cytosol] + 7Z,10Z-Hexadecadienoic Acid [extracellular]
   Evidence: PMID 24653705, 9831619, 5555776, 23104810

3300. Transport of 7, 10, 13-Hexadecatrienoic Acid into Cytosol
   (Z,Z,Z)-7,10,13-Hexadecatrienoic Acid [mitochondria] + H+ [inner mitochondria] -> H+ [mitochondria] + (Z,Z,Z)-7,10,13-Hexadecatrienoic Acid [cytosol]
   Genes: UCP1
   Evidence: PMID 20388489, 18628202, 11446442, 10428973

3301. Transport of 7, 10, 13-Hexadecatrienoic Acid into Extracellular Space
   ATP [cytosol] + H2O [cytosol] + (Z,Z,Z)-7,10,13-Hexadecatrienoic Acid [cytosol] -> ADP [cytosol] + H+ [cytosol] + Pi [cytosol] + (Z,Z,Z)-7,10,13-Hexadecatrienoic Acid [extracellular]
   Evidence: PMID 24653705, 9831619, 5555776, 23104810

3302. Transport of Trans-Delta-2-Heptadecanoic Acid, Mitochondrial
   Trans-Delta-2-Heptadecanoic Acid [mitochondria] + H+ [inner mitochondria] -> H+ [mitochondria] + Trans-Delta-2-Heptadecanoic Acid [cytosol]
   Genes: UCP1
   Evidence: PMID 20388489, 18628202, 11446442, 10428973

3303. Transport of Trans-Delta-2-Heptadecanoic Acid, Extracellular
   ATP [cytosol] + H2O [cytosol] + Trans-Delta-2-Heptadecanoic Acid [cytosol] -> ADP [cytosol] + H+ [cytosol] + Pi [cytosol] + Trans-Delta-2-Heptadecanoic Acid [extracellular]
   Evidence: PMID 24653705, 9831619, 5555776, 23104810

3304. Transport of Trans, Cis, Cis-2, 11, 14-Eicosatrienoic Acid
   ATP [cytosol] + H2O [cytosol] + Trans,Cis,Cis-2,11,14-Eicosatrienoic Acid [cytosol] -> ADP [cytosol] + H+ [cytosol] + Pi [cytosol] + Trans,Cis,Cis-2,11,14-Eicosatrienoic Acid [extracellular] Closed in the default model.

3305. Transport of 5, 8, 11, 14, 17-Eicosapentenoic Acid, Mitochondrial
   5,8,11,14,17-Eicosapentenoic Acid [mitochondria] + H+ [inner mitochondria] -> H+ [mitochondria] + 5,8,11,14,17-Eicosapentenoic Acid [cytosol]
   Genes: UCP1
   Evidence: PMID 20388489, 18628202, 11446442, 10428973

3306. Transport of 5, 8, 11, 14, 17-Eicosapentenoic Acid, Extracellular Space
   ATP [cytosol] + H2O [cytosol] + 5,8,11,14,17-Eicosapentenoic Acid [cytosol] -> ADP [cytosol] + H+ [cytosol] + Pi [cytosol] + 5,8,11,14,17-Eicosapentenoic Acid [extracellular]
   Evidence: PMID 24653705, 9831619, 5555776, 23104810

3307. Transport of Androst-4-Ene-3, 17-Dione, Extracellular
   4-androstene-3,17-dione [cytosol] + ATP [cytosol] + H2O [cytosol] -> ADP [cytosol] + H+ [cytosol] + Pi [cytosol] + 4-androstene-3,17-dione [extracellular]
   Genes: ABCB1
   Evidence: PMID 15290871

3308. Transport of 5Alpha-Androstane-3Alpha, 17Beta-Diol, Extracellular
   5alpha-androstane-3alpha,17beta-diol [cytosol] + ATP [cytosol] + H2O [cytosol] -> ADP [cytosol] + H+ [cytosol] + Pi [cytosol] + 5alpha-androstane-3alpha,17beta-diol [extracellular]
   Genes: ABCB1
   Evidence: PMID 15290871

3309. Transport of 2-Hydroxyestradiol-17Beta, Extracellular
   2-hydroxyestradiol-17beta [cytosol] + ATP [cytosol] + H2O [cytosol] -> ADP [cytosol] + H+ [cytosol] + Pi [cytosol] + 2-hydroxyestradiol-17beta [extracellular]
   Genes: ABCB1
   Evidence: PMID 15290871

3310. Transport of 2-Methoxyestrone, Extracellular
   2-methoxyestrone [cytosol] + ATP [cytosol] + H2O [cytosol] -> ADP [cytosol] + H+ [cytosol] + Pi [cytosol] + 2-methoxyestrone [extracellular]
   Genes: ABCB1
   Evidence: PMID 15290871

3311. Transport of 2-Methoxyestradiol-17Beta, Extracellular
   2-methoxyestradiol-17beta [cytosol] + ATP [cytosol] + H2O [cytosol] -> ADP [cytosol] + H+ [cytosol] + Pi [cytosol] + 2-methoxyestradiol-17beta [extracellular]
   Genes: ABCB1
   Evidence: PMID 15290871

3312. Transport of 21-Hydroxyallopregnanolone, Extracellular
   21-hydroxyallopregnanolone [cytosol] + ATP [cytosol] + H2O [cytosol] -> ADP [cytosol] + H+ [cytosol] + Pi [cytosol] + 21-hydroxyallopregnanolone [extracellular]
   Genes: ABCB1
   Evidence: PMID 15290871

3313. Transport of 11-Deoxycortisol, Extracellular
   11-deoxycortisol [cytosol] + ATP [cytosol] + H2O [cytosol] -> ADP [cytosol] + H+ [cytosol] + Pi [cytosol] + 11-deoxycortisol [extracellular]
   Genes: ABCB1
   Evidence: PMID 15290871

3314. Transport of 11-Deoxycorticosterone, Extracellular
   11-deoxycorticosterone [cytosol] + ATP [cytosol] + H2O [cytosol] -> ADP [cytosol] + H+ [cytosol] + Pi [cytosol] + 11-deoxycorticosterone [extracellular]
   Genes: ABCB1
   Evidence: PMID 15290871

3315. Transport of Pregnenolone, Extracellular
   ATP [cytosol] + H2O [cytosol] + pregnenolone [cytosol] -> ADP [cytosol] + H+ [cytosol] + Pi [cytosol] + pregnenolone [extracellular]
   Genes: ABCB1
   Evidence: PMID 15290871

3316. Transport of Allopregnanolone, Extracellular
   allopregnanolone [cytosol] + ATP [cytosol] + H2O [cytosol] -> ADP [cytosol] + H+ [cytosol] + Pi [cytosol] + allopregnanolone [extracellular]
   Genes: ABCB1
   Evidence: PMID 15290871

3317. Transport of 17Alpha-Hydroxyprogesterone, Extracellular
   17alpha-hydroxyprogesterone [cytosol] + ATP [cytosol] + H2O [cytosol] -> ADP [cytosol] + H+ [cytosol] + Pi [cytosol] + 17alpha-hydroxyprogesterone [extracellular]
   Genes: ABCB1
   Evidence: PMID 15290871

3318. Transport of 17Alpha-Hydroxypregnenolone, Extracellular
   17alpha-hydroxypregnenolone [cytosol] + ATP [cytosol] + H2O [cytosol] -> ADP [cytosol] + H+ [cytosol] + Pi [cytosol] + 17alpha-hydroxypregnenolone [extracellular]
   Genes: ABCB1
   Evidence: PMID 15290871

3319. Transport of 5Alpha-Pregnane-3, 20-Dione, Extracellular
   5alpha-pregnane-3,20-dione [cytosol] + ATP [cytosol] + H2O [cytosol] -> ADP [cytosol] + H+ [cytosol] + Pi [cytosol] + 5alpha-pregnane-3,20-dione [extracellular]
   Genes: ABCB1
   Evidence: PMID 15290871

3320. Transport of Pregnenolone Sulfate, Extracellular
   ATP [cytosol] + H2O [cytosol] + pregnenolone sulfate [cytosol] -> ADP [cytosol] + H+ [cytosol] + Pi [cytosol] + pregnenolone sulfate [extracellular]
   Genes: ABCB1
   Evidence: PMID 15290871

3321. Transport of 17Alpha-Hydroxypregnenolone Sulfate, Extracellular
   17alpha-hydroxypregnenolone sulfate [cytosol] + ATP [cytosol] + H2O [cytosol] -> ADP [cytosol] + H+ [cytosol] + Pi [cytosol] + 17alpha-hydroxypregnenolone sulfate [extracellular]
   Genes: ABCB1
   Evidence: PMID 15290871

3322. Transport (ATP-Dependent) into Extracellular Space, EC 3.6.3.44
   4-hydroxy-2-nonenal [cytosol] + ATP [cytosol] + H2O [cytosol] -> ADP [cytosol] + H+ [cytosol] + Pi [cytosol] + 4-hydroxy-2-nonenal [extracellular]
   Genes: ABCC1
   Evidence: PMID 17121932

3323. Transport by Glut-5 Transporter into Extracellular Space
   D-glucarate [extracellular] -> D-glucarate [cytosol]
   Genes: SLC2A5
   Evidence: PMID 23084044
   Rhea 28477, 28474 Closed in the default model.

3324. 2-Hydroxyphenylacetate Proton Symport, Cytosol, EC 3.6.3.44
   2-hydroxyphenylacetate [cytosol] + H+ [cytosol] <-> H+ [extracellular] + 2-hydroxyphenylacetate [extracellular]
   Genes: SLC16A1
   Evidence: PMID 15686408

3325. N (8)-Acetylspermidinium Transport, Cytosol
   N8-acetylspermidine [cytosol] <-> N8-acetylspermidine [extracellular]
   Genes: SLC22A1
   Evidence: PMID 23851697

3326. Facilitated Diffusion Through Uniport Oct2 into Extracellular Space
   N-methylsalsolinol [cytosol] <-> N-methylsalsolinol [extracellular]
   Genes: SLC22A2
   Evidence: PMID 17460754

3327. Facilitated Diffusion Through Uniport Oct2 into Extracellular Space, EC 3.6.3.44
   salsolinol [cytosol] <-> salsolinol [extracellular]
   Genes: SLC22A2
   Evidence: PMID 17460754

3328. Transport by Monocarboxylate Transporter-2 into Extracellular Space
   H+ [extracellular] + 2-oxobutyrate [extracellular] <-> 2-oxobutyrate [cytosol] + H+ [cytosol]
   Genes: SLC16A7
   Evidence: PMID 9786900, 17502341

3329. MAR05348
   2-oxobutyrate [cytosol] + H+ [cytosol] -> 2-oxobutyrate [mitochondria] + H+ [mitochondria]
   Genes: SLC16A8 or SLC16A6 or SLC16A7 or SLC16A3 or SLC16A1 or SLC16A4 or SLC16A5
   Evidence: PMID 12107270, 12739169, 12829793, 17245649, 18375207, 8476015, 8557697, 9786900
   MetaNetX MNXR94813

3330. MAR05349
   2-oxobutyrate [mitochondria] + H+ [inner mitochondria] -> 2-oxobutyrate [cytosol] + H+ [mitochondria]
   Genes: SLC16A8 or SLC16A6 or SLC16A7 or SLC16A3 or SLC16A1 or SLC16A4 or SLC16A5
   Evidence: PMID 17603022, 6240978, 7876265
   MetaNetX MNXR105472 Closed in the default model.

3331. Transport by ABCg2 into Extracellular Space, EC 3.6.3.44
   ATP [cytosol] + H2O [cytosol] + protoporphyrin [cytosol] -> ADP [cytosol] + H+ [cytosol] + Pi [cytosol] + protoporphyrin [extracellular]
   Genes: ABCG2
   Evidence: PMID 20705604

3332. Tyraminium Proton Symport, Cytosol, EC 3.6.3.44
   H+ [cytosol] + tyramine [cytosol] <-> H+ [extracellular] + tyramine [extracellular]
   Genes: SLC29A4
   Evidence: PMID 16099839

3333. Tryptaminium Transport, Cytosol
   H+ [cytosol] + tryptamine [cytosol] -> H+ [extracellular] + tryptamine [extracellular]
   Genes: SLC29A4
   Evidence: PMID 16099839, 22396231 Closed in the default model.

3334. Transport by Pmat Transporter into Extracellular Space, EC 3.6.3.44
   H+ [cytosol] + N-methylsalsolinol [cytosol] -> H+ [extracellular] + N-methylsalsolinol [extracellular]
   Genes: SLC29A4
   Evidence: PMID 26376205 Closed in the default model.

3335. Transport in via Sodium Symport into Extracellular Space
   Na+ [extracellular] + selenomethionine [extracellular] -> Na+ [cytosol] + selenomethionine [cytosol]
   Genes: (CLTRN and SLC6A19) or (ACE2 and SLC6A19) or SLC38A1 or SLC38A2 or SLC22A5 or SLC6A14
   Evidence: PMID 2723818 Closed in the default model.

3336. Assumed Passive Diffusion into Extracellular Space
   selenomethionine [extracellular] <-> selenomethionine [cytosol]

3337. Transport (ATP-Dependent) into Extracellular Space
   5(S)-HEPE [cytosol] + ATP [cytosol] + H2O [cytosol] -> ADP [cytosol] + H+ [cytosol] + Pi [cytosol] + 5(S)-HEPE [extracellular]
   Genes: ABCC1 or ABCC4
   Evidence: PMID 18353444, 23945567

3338. Transport (ATP-Dependent) into Extracellular Space, EC 3.6.3.44
   5,15-DiHETE [cytosol] + ATP [cytosol] + H2O [cytosol] -> ADP [cytosol] + H+ [cytosol] + Pi [cytosol] + 5,15-DiHETE [extracellular]
   Genes: ABCC1 or ABCC4
   Evidence: PMID 18353444, 23945567

3339. Transport (ATP-Dependent) into Extracellular Space
   15-deoxy-prostaglandin J2 [cytosol] + ATP [cytosol] + H2O [cytosol] -> ADP [cytosol] + H+ [cytosol] + Pi [cytosol] + 15-deoxy-prostaglandin J2 [extracellular]
   Genes: ABCC1 or ABCC4
   Evidence: PMID 12835412, 18353444

3340. Transport (ATP-Dependent) into Extracellular Space, EC 3.6.3.44
   11-dehydro-thromboxane B2 [cytosol] + ATP [cytosol] + H2O [cytosol] -> ADP [cytosol] + H+ [cytosol] + Pi [cytosol] + 11-dehydro-thromboxane B2 [extracellular]
   Genes: ABCC1 or ABCC4
   Evidence: PMID 12835412, 18353444

3341. Transport by Ent1/Ent2 into Extracellular Space
   quinonoid dihydrobiopterin [extracellular] <-> quinonoid dihydrobiopterin [cytosol]
   Genes: SLC29A1 or SLC29A2
   Evidence: PMID 20956085

3342. Export Mediated by ATP Binding Cassette (ABC) Transporters, EC 3.6.3.44
   ATP [cytosol] + H2O [cytosol] + sphingosine-1-phosphate [cytosol] -> ADP [cytosol] + H+ [cytosol] + Pi [cytosol] + sphingosine-1-phosphate [extracellular]
   Genes: ABCC1 or ABCA1 Closed in the default model.

3343. Tyraminium Transport, Cytosol, EC 3.6.3.44
   tyramine [cytosol] -> tyramine [extracellular]
   Genes: SLC22A2 or SLC22A3 or SLC22A1
   Evidence: PMID 16722235 Closed in the default model.

3344. Facilitated Diffusion Through Uniport Octs Transporters into Extracellular Space
   1,3-diaminopropane [cytosol] <-> 1,3-diaminopropane [extracellular]
   Genes: SLC22A2 or SLC22A3 or SLC22A1
   Evidence: PMID 23458604, 21128598

3345. (3, 4-Dihydroxyphenyl)Acetate (Dopac) Transport, Cytosol
   3,4-dihydroxyphenylacetate [cytosol] <-> 3,4-dihydroxyphenylacetate [extracellular]
   Genes: SLC22A8 or SLC22A6
   Evidence: PMID 14737013

3346. 3, 4-Dihydroxymandelate Transport, Cytosol
   3,4-dihydroxymandelate [cytosol] <-> 3,4-dihydroxymandelate [extracellular]
   Genes: SLC22A8 or SLC22A6
   Evidence: PMID 14737013

3347. 5-Methoxytryptophol Transport, Cytosol
   5-methoxytryptophol [cytosol] <-> 5-methoxytryptophol [extracellular]
   Genes: SLC22A8 or SLC22A6
   Evidence: PMID 14737013

3348. Transport of Isobutyrylglycine into Cytosol
   isobutyrylglycine [mitochondria] -> isobutyrylglycine [cytosol]
   Evidence: PMID 20836999 Closed in the default model.

3349. Transport of Isobutyrylglycine into Extracellular Space, EC 3.1.2.2
   isobutyrylglycine [cytosol] -> isobutyrylglycine [extracellular]
   Evidence: PMID 20836999 Closed in the default model.

3350. Transport of N-Acetyl-L-Cysteine into Cytosol
   N-acetyl-L-cysteine [mitochondria] <-> N-acetyl-L-cysteine [cytosol]

3351. Transport of N-Acetyl-L-Cysteine into Extracellular Space
   N-acetyl-L-cysteine [cytosol] <-> N-acetyl-L-cysteine [extracellular]

3352. Transport of Trans-4-Coumarate, Mitochondrial
   4-coumarate [mitochondria] -> 4-coumarate [cytosol] Closed in the default model.

3353. Transport of 4-Hydroxybenzoate, Extracellular Space
   4-hydroxybenzoate [cytosol] -> 4-hydroxybenzoate [extracellular]

3354. Transport of Succinic Semialdehyde, Mitochondrial
   succinate semialdehyde [mitochondria] -> succinate semialdehyde [cytosol] Closed in the default model.

3355. Transport of Succinic Semialdehyde, Extracellular Space, EC 3.1.2.2
   succinate semialdehyde [cytosol] -> succinate semialdehyde [extracellular] Closed in the default model.

3356. Transport of 15(R)-HEPE, Endoplasmatic Reticulum, Active Transport
   15(R)-HEPE [endoplasmic reticulum] + ATP [endoplasmic reticulum] + H2O [endoplasmic reticulum] -> 15(R)-HEPE [cytosol] + ADP [endoplasmic reticulum] + H+ [endoplasmic reticulum] + Pi [endoplasmic reticulum]
   Evidence: PMID 24653705, 9831619, 5555776, 23104810 Closed in the default model.

3357. Transport of 15(R)-HEPE, Extracellular Space, Active Transport, EC 3.1.2.2
   15(R)-HEPE [cytosol] + ATP [cytosol] + H2O [cytosol] -> ADP [cytosol] + H+ [cytosol] + Pi [cytosol] + 15(R)-HEPE [extracellular]
   Evidence: PMID 24653705, 9831619, 5555776, 23104810

3358. Transport of Succinic Semialdehyde, Mitochondrial
   ecgonine-methyl ester [endoplasmic reticulum] <-> ecgonine-methyl ester [cytosol]

3359. Transport of Succinic Semialdehyde, Extracellular Space
   ecgonine-methyl ester [cytosol] <-> ecgonine-methyl ester [extracellular]

3360. Transport of 12 Hydroxy Arachidonic Acid, Endoplasmatic Reticulum, Active Transport
   12-hydroxy-arachidonate [endoplasmic reticulum] + ATP [endoplasmic reticulum] + H2O [endoplasmic reticulum] -> ADP [endoplasmic reticulum] + H+ [endoplasmic reticulum] + Pi [endoplasmic reticulum] + 12-hydroxy-arachidonate [cytosol]
   Evidence: PMID 9831619, 5555776, 23104810

3361. Transport of 12 Hydroxy Arachidonic Acid, Extracellular Space, Active Transport
   ATP [cytosol] + H2O [cytosol] + 12-hydroxy-arachidonate [cytosol] -> ADP [cytosol] + H+ [cytosol] + Pi [cytosol] + 12-hydroxy-arachidonate [extracellular]
   Evidence: PMID 9831619, 5555776, 23104810

3362. Transport of 18 Hydroxy Arachidonic Acid, Endoplasmatic Reticulum, Active Transport
   18-hydroxy-arachidonate [endoplasmic reticulum] + ATP [endoplasmic reticulum] + H2O [endoplasmic reticulum] -> ADP [endoplasmic reticulum] + H+ [endoplasmic reticulum] + Pi [endoplasmic reticulum] + 18-hydroxy-arachidonate [cytosol]
   Evidence: PMID 9831619, 5555776, 23104810

3363. Transport of 18 Hydroxy Arachidonic Acid, Extracellular Space, Active Transport
   ATP [cytosol] + H2O [cytosol] + 18-hydroxy-arachidonate [cytosol] -> ADP [cytosol] + H+ [cytosol] + Pi [cytosol] + 18-hydroxy-arachidonate [extracellular]
   Evidence: PMID 9831619, 5555776, 23104810

3364. Transport of Squalene, Endoplasmatic Reticulum, within Chylomicron
   squalene [endoplasmic reticulum] -> squalene [cytosol]
   Evidence: PMID 10998465
   MetaNetX MNXR104530 Closed in the default model.

3365. Transport of Squalene, Extracellular Space, within Chylomicron
   squalene [cytosol] -> squalene [extracellular]
   Evidence: PMID 10998465

3366. Transport of 5-Guanidino-2-Oxopentanoic Acid, Peroxisomal
   5-guanidino-2-oxopentanoate [peroxisome] <-> 5-guanidino-2-oxopentanoate [cytosol]

3367. Transport of 5-Guanidino-2-Oxopentanoic Acid, Extracellular
   5-guanidino-2-oxopentanoate [cytosol] <-> 5-guanidino-2-oxopentanoate [extracellular]

3368. Transport of 3Beta-Hydroxyandrost-5-En-17-One
   ATP [cytosol] + dehydroepiandrosterone [cytosol] + H2O [cytosol] -> ADP [cytosol] + H+ [cytosol] + Pi [cytosol] + dehydroepiandrosterone [extracellular]
   Evidence: PMID 15448171

3369. Transport of 16Alpha-Hydroxydehydroepiandrosterone, Endoplasmatic Reticulum
   16alpha-hydroxydehydroepiandrosterone [endoplasmic reticulum] + ATP [cytosol] + H2O [cytosol] -> ADP [cytosol] + H+ [cytosol] + Pi [cytosol] + 16alpha-hydroxydehydroepiandrosterone [cytosol]
   Evidence: PMID 15290871

3370. Transport of 16Alpha-Hydroxydehydroepiandrosterone, Extracellular
   ATP [cytosol] + H2O [cytosol] + 16alpha-hydroxydehydroepiandrosterone [cytosol] -> ADP [cytosol] + H+ [cytosol] + Pi [cytosol] + 16alpha-hydroxydehydroepiandrosterone [extracellular]
   Genes: ABCB1
   Evidence: PMID 15290871

3371. Transport of 5Alpha-Androstane-3, 17-Dione, Endoplasmatic Reticulum
   5alpha-androstane-3,17-dione [endoplasmic reticulum] + ATP [cytosol] + H2O [cytosol] -> 5alpha-androstane-3,17-dione [cytosol] + ADP [cytosol] + H+ [cytosol] + Pi [cytosol]
   Evidence: PMID 15290871 Closed in the default model.

3372. Transport of 5Alpha-Androstane-3, 17-Dione, Extracellular
   5alpha-androstane-3,17-dione [cytosol] + ATP [cytosol] + H2O [cytosol] -> ADP [cytosol] + H+ [cytosol] + Pi [cytosol] + 5alpha-androstane-3,17-dione [extracellular]
   Genes: ABCB1
   Evidence: PMID 15290871

3373. Transport of Estrone, Extracellular
   ATP [cytosol] + estrone [cytosol] + H2O [cytosol] -> ADP [cytosol] + H+ [cytosol] + Pi [cytosol] + estrone [extracellular]
   Evidence: PMID 15290871, 11105986

3374. Transport of 2-Hydroxyestrone, Extracellular
   2-hydroxyestrone [cytosol] + ATP [cytosol] + H2O [cytosol] -> ADP [cytosol] + H+ [cytosol] + Pi [cytosol] + 2-hydroxyestrone [extracellular]
   Evidence: PMID 15290871, 11105986

3375. Transport of Cholesterol-Ester-Palm, Endoplasmatic Reticulum, within Lipoproteins
   cholesterol-ester-palm [endoplasmic reticulum] -> cholesterol-ester-palm [cytosol]
   Evidence: PMID 10998465 Closed in the default model.

3376. Transport of Cholesterol-Ester-Palm, Extracellular Space, within Lipoproteins
   cholesterol-ester-palm [cytosol] -> cholesterol-ester-palm [extracellular]
   Evidence: PMID 10998465 Closed in the default model.

3377. Transport of (24S)-24-Hydroxycholesterol, Endoplasmatic Reticulum, within Lipoproteins
   24-hydroxycholesterol [endoplasmic reticulum] -> 24-hydroxycholesterol [cytosol]
   Evidence: PMID 10998465 Closed in the default model.

3378. Transport of (24S)-24-Hydroxycholesterol, Extracellular Space, within Lipoproteins
   24-hydroxycholesterol [cytosol] -> 24-hydroxycholesterol [extracellular]
   Evidence: PMID 10998465

3379. Transport of 25-Hydroxycholesterol, Endoplasmatic Reticulum, within Lipoproteins
   25-hydroxycholesterol [endoplasmic reticulum] -> 25-hydroxycholesterol [cytosol]
   Evidence: PMID 10998465